carve_LBmedium_Btheta (inestm28/BioinformaticsDissertation2022), a genome-scale metabolic model of an organism or community that the file does not name: subsystems with one or two reactions
The model file names no subsystems; reactions are grouped by the subsystem or pathway that their identifiers have in BiGG, VMH, KEGG or MetaCyc, so a group may be only a fragment of its pathway.

Alternate Carbon
1. 1,3-propanediol dehydrogenase
   H+ + L-Lactaldehyde + NADPH <-> 1,3-Propanediol + NADP+  (cytosol)
   Genes: WP_008763097.1

Pantothenate and CoA biosynthesis
1. 2-dehydropantoate formaldehyde-lyase (3-methyl-2-oxobutanoate-forming), EC 2.1.2.11, 4.1.2.12
   2-Dehydropantoate <-> 3-Methyl-2-oxobutanoate + Formaldehyde  (cytosol)
   Genes: WP_008765576.1

Ubiquinone and other terpenoid-quinone biosynthesis
1. 2 succinyl 6 hydroxy 2 4 cyclohexadiene 1 carboxylate synthase, EC 2.2.1.9, 2.5.1.64, 4.1.1.71, 4.1.3.-, 4.2.99.20
   2-Oxoglutarate + H+ + Isochorismate <-> 2-Succinyl-6-hydroxy-2,4-cyclohexadiene-1-carboxylate + CO2 + Pyruvate  (cytosol)
   Genes: WP_008766783.1

Benzoate degradation
1. 3-oxoadipyl-CoA thiolase, EC 2.3.1.16, 2.3.1.174
   CoA + 3-Oxoadipyl-CoA -> Acetyl-CoA + Succinyl-CoA  (cytosol)
2. 4 carboxymuconolactone decarboxylase, EC 4.1.1.44
   4-Carboxymuconolactone + H+ -> 5-Oxo-4,5-dihydrofuran-2-acetate + CO2  (cytosol)
   Genes: WP_011107750.1

PHB byosynthesis
1. Acetoacetyl CoA reductase, EC 1.1.1.36
   Acetoacetyl-CoA + H+ + NADPH <-> (R)-3-Hydroxybutyryl-CoA + NADP+  (cytosol)

Pentose and glucuronate interconversions
1. Alpha-N-arabinofuranosidase
   Alpha-L-Arabinan (3 subunits) + 2 H2O -> 3 L-Arabinose  (extracellular space)
   Genes: WP_011107222.1
2. Arabinose reductase, EC 1.1.1.2, 1.1.1.21
   L-Arabinose + H+ + NADPH -> L Arabinitol + NADP+  (cytosol)
   Genes: WP_008765753.1 or WP_011107747.1

Propanoate metabolism
1. Acetyl-CoA synthase (propionate), EC 6.2.1.17
   ATP + CoA + Propionate (n-C3:0) -> AMP + Propanoyl-CoA + Diphosphate  (cytosol)
   Genes: WP_008762692.1
2. Propionyl-CoA carboxylase, EC 6.4.1.3
   ATP + Bicarbonate + Propanoyl-CoA -> ADP + H+ + (S)-Methylmalonyl-CoA + Phosphate  (cytosol)
   Genes: WP_008762326.1

aminophosphonate metabolism
1. 2 aminoethylphosphonate pyruvate transaminase, EC 2.6.1.37
   2-Aminoethylphosphonate + Pyruvate -> Phosphonoacetaldehyde + L-Alanine + H+  (cytosol)
   Genes: WP_008767816.1
2. Phosphonoacetaldehyde hydrolase, EC 3.11.1.1
   Phosphonoacetaldehyde + H2O -> Acetaldehyde + Phosphate  (cytosol)
   Genes: WP_008767816.1

Coenzymes and prosthetic groups
1. 4 amino 5 hydroxymethyl 2 methylpyrimidine synthetase
   5-amino-1-(5-phospho-D-ribosyl)imidazole + H2O -> 4-Amino-5-hydroxymethyl-2-methylpyrimidine + Glycolaldehyde + 0.5 O2 + Phosphate  (cytosol)
   Genes: WP_008764710.1 or WP_011107372.1

Purine metabolism (De novo)
1. Phosphoribosylaminoimidazole carboxylase  ATP dependent
   5-amino-1-(5-phospho-D-ribosyl)imidazole + ATP + CO2 + H2O -> 5-amino-1-(5-phospho-D-ribosyl)imidazole-4-carboxylate + ADP + 2 H+ + Phosphate  (cytosol)
   Genes: WP_008763604.1
2. Phosphoribosylamine---glycine ligase, EC 6.3.4.13
   ATP + Glycine + 5-Phospho-beta-D-ribosylamine <-> ADP + N1-(5-Phospho-D-ribosyl)glycinamide + H+ + Phosphate  (cytosol)
   Genes: WP_011108718.1

IMP Biosynthesis
1. Phosphoribosylaminoimidazole carboxylase, EC 4.1.1.21
   5-amino-1-(5-phospho-D-ribosyl)imidazole + CO2 <-> 5-amino-1-(5-phospho-D-ribosyl)imidazole-4-carboxylate + H+  (cytosol)
   Genes: WP_008763604.1

Glycerolipid metabolism
1. Alcohol dehydrogenase  glycerol  NADP, EC 1.1.1.2, 1.1.1.21, 1.1.1.372, 1.1.1.72
   D-Glyceraldehyde + H+ + NADPH <-> Glycerol + NADP+  (cytosol)
   Genes: WP_004295292.1 or WP_008762562.1

Redox Metabolism
1. Aldehyde dehydrogenase  formaldehyde  NAD, EC 1.2.1.46
   Formaldehyde + H2O + NAD+ -> Formate + 2 H+ + NADH  (cytosol)
   Genes: WP_011109299.1
2. MNXR84814
   6 Reduced ferredoxin + 8 H+ + Sulfite -> 6 Oxidized ferredoxin + 3 H2O + Hydrogen sulfide  (cytosol)

Other Amino Acid Metabolism
1. Amidase, EC 3.5.1.4
   Acetamide + H2O -> Acetate + Ammonium  (cytosol)
   Genes: WP_008766194.1

Ubiquinone Biosynthesis
1. S-adenosylmethione:2-demthylmenaquinone methyltransferase (menaquinone 8)
   2-Demethylmenaquinone 8 + S-Adenosyl-L-methionine + H+ -> S-Adenosyl-L-homocysteine + Menaquinol 8  (cytosol)
   Genes: WP_008764422.1

Cofactor and Prosthetic Group Biosynthesis, Pantothenate and CoA Biosynthesis
1. ATP:pantetheine-4'-phosphate adenylyltransferase, EC 2.7.7.3
   ATP + H+ + Pantetheine 4'-phosphate -> Dephospho-CoA + Diphosphate  (cytosol)
   Genes: WP_008761751.1

Alanine, aspartate and glutamate metabolism
1. Aspartate 4-decarboxylase, EC 4.1.1.12
   L-Aspartate + H+ -> L-Alanine + CO2  (cytosol)
   Genes: WP_162303153.1
2. Serine-pyruvate aminotransferase, EC 2.6.1.51
   Pyruvate + L-Serine -> L-Alanine + Hydroxypyruvate  (cytosol)

Nicotinate and nicotinamide metabolism
1. L-aspartate oxidase, EC 1.4.1.21
   L-Aspartate + NAD+ -> 2 H+ + Iminoaspartate + NADH  (cytosol)
   Genes: WP_011108697.1
2. NAPRTase (rev), EC 2.4.2.11
   H+ + Nicotinate + 5-Phospho-alpha-D-ribose 1-diphosphate <-> Nicotinate D-ribonucleotide + Diphosphate  (cytosol)
   Genes: WP_008766265.1

arsenate detoxification II
1. Arsenate reductase (thioredoxin), EC 1.20.4.1, 1.20.4.4
   Arsenate + Reduced thioredoxin + 2 H+ -> Arsenite + H2O + Oxidized thioredoxin  (cytosol)
   Genes: WP_011107123.1

Cell Envelope Biosynthesis, Cellulose Metabolism
1. Beta glucosidase  periplasmic
   Cellobiose + H2O -> 2 D-Glucose  (periplasm)
   Genes: WP_011108888.1

ROS Detoxification
1. Catalase, EC 1.11.1.21, 1.11.1.6
   2 Hydrogen peroxide -> 2 H2O + O2  (cytosol)
   Genes: WP_011108073.1
2. Superoxide dismutase, EC 1.15.1.1
   2 H+ + 2 Superoxide anion -> Hydrogen peroxide + O2  (cytosol)
   Genes: WP_011107376.1

Sulfite metabolism
1. Cyanide sulfurtransferase, EC 2.8.1.1
   Hydrogen cyanide + Thiosulfate -> H+ + Sulfite + Thiocyanate  (cytosol)
   Genes: WP_011108942.1
2. 3-Mercaptopyruvate:Cyanide Sulfurtransferase
   Mercaptopyruvate + Sulfite -> Pyruvate + Thiosulfate  (cytosol)

Membrane bioenergetics
1. Menauinol oxidase  72 protons
   4 H+ [cytosol] + Menaquinol 7 [cytosol] + 0.5 O2 [cytosol] -> H2O [cytosol] + 4 H+ [extracellular space] + Menaquinone 7 [cytosol]
2. FMN reductase  NADPH dependent
   FMN C17H19N4O9P + H+ + NADPH -> Flavin mononucleotide reduced C17H21N4O9P + NADP+  (cytosol)
   Genes: WP_008763940.1

Glyoxylate and dicarboxylate metabolism
1. 2-dehydro-3-deoxy-phosphogluconate aldolase, EC 4.1.3.16, 4.1.3.42
   4 Hydroxy 2 oxoglutarate <-> Glyoxylate + Pyruvate  (cytosol)
   Genes: WP_008763050.1 or WP_011107939.1
2. (3R)-3-Hydroxybutanoyl-CoA hydro-lyase, EC 4.2.1.55
   (R)-3-Hydroxybutyryl-CoA <-> Crotonoyl-CoA + H2O  (cytosol)
   Genes: WP_004301986.1

Lysine biosynthesis
1. Dihydrodipicolinate reductase (NADH) reversible, EC 1.3.1.26
   2,3-Dihydrodipicolinate + H+ + NADH -> NAD+ + 2,3,4,5-Tetrahydrodipicolinate  (cytosol)
   Genes: WP_008762922.1
2. L-2,3,4,5-tetrahydrodipicolinate N2-acetyltransferase, EC 2.3.1.-, 2.3.1.89
   Acetyl-CoA + H2O + 2,3,4,5-Tetrahydrodipicolinate <-> CoA + N-Acetyl-L-2-amino-6-oxopimelate  (cytosol)
   Genes: WP_008765266.1

Pyrimidine catabolism
1. Dihydropyrimidinase (5,6-dihydrouracil), EC 3.5.2.2
   5,6-dihydrouracil + H2O -> N-Carbamoyl-beta-alanine + H+  (cytosol)
2. Dihydrouracil dehydrogenase (NADP), EC 1.3.1.2
   5,6-dihydrouracil + NADP+ <-> H+ + NADPH + Uracil  (cytosol)

Terpenoid backbone biosynthesis
1. 1-hydroxy-2-methyl-2-(E)-butenyl 4-diphosphate reductase (dmpp), EC 1.17.1.2
   1-hydroxy-2-methyl-2-(E)-butenyl 4-diphosphate + H+ + NADPH -> Dimethylallyl diphosphate + H2O + NADP+  (cytosol)
   Genes: WP_011108114.1
2. 1-hydroxy-2-methyl-2-(E)-butenyl 4-diphosphate reductase (ipdp), EC 1.17.1.2
   1-hydroxy-2-methyl-2-(E)-butenyl 4-diphosphate + H+ + NADPH -> H2O + Isopentenyl diphosphate + NADP+  (cytosol)
   Genes: WP_011108114.1

Polyprenyl Metabolism
1. Decaprenyl synthase, EC 2.5.1.91
   Farnesyl diphosphate + 7 Isopentenyl diphosphate -> All trans Decaprenyl diphosphate + 7 Diphosphate  (cytosol)
   Genes: WP_008766989.1
2. Undecaprenyl-diphosphate synthase
   All trans Decaprenyl diphosphate + Isopentenyl diphosphate + H+ -> Diphosphate + Undecaprenyl diphosphate  (cytosol)
   Genes: WP_008766989.1

Energy Metabolism
1. Menaquinone:FAD oxidoreductase
   FADH2 + Menaquinone 8 -> FAD + Menaquinol 8  (cytosol)
   Genes: WP_008763251.1

Phosphate and sulfur
1. FMN dependent monooxygenase  taurine
   Flavin mononucleotide reduced C17H21N4O9P + O2 + Taurine -> Aminoacetaldehyde C2H5NO + FMN C17H19N4O9P + H2O + H+ + Sulfite  (cytosol)

One carbon pool by folate
1. FGFT_1
   N1-(5-Phospho-D-ribosyl)glycinamide + H2O + 5,10-Methenyltetrahydrofolate -> N2-Formyl-N1-(5-phospho-D-ribosyl)glycinamide + 2 H+ + 5,6,7,8-Tetrahydrofolate  (cytosol)
   Genes: WP_011108788.1
2. Glycine cleavage complex, EC 2.1.2.10
   S Aminomethyldihydrolipoylprotein CH6NS2X + 5,6,7,8-Tetrahydrofolate -> Dihydrolipolprotein H2S2X + 5,10-Methylenetetrahydrofolate + Ammonium  (cytosol)
   Genes: WP_008764743.1 or WP_008765165.1

Photosynthesis
1. Ferredoxin---NADP+ reductase, EC 1.18.1.2
   2 Reduced ferredoxin + H+ + NADP+ <-> 2 Oxidized ferredoxin + NADPH  (cytosol)
   Genes: WP_008766151.1

Lysine degradation
1. GCDH
   Glutaryl-CoA mitochondria <-> Crotonoyl-CoA + CO2 + H+  (cytosol)

Lysine metabolism
1. Glutaryl-CoA synthetase, EC 6.2.1.6
   ATP + CoA + Glutarate -> ADP + Glutaryl-CoA mitochondria + Phosphate  (cytosol)
   Genes: WP_008765646.1

Glucan Metabolism
1. Glucan hydrolysis by beta-1,4- and beta-1,3 glucosidase
   Beta-1,3/1,4-glucan (Barley, n=4, Glc beta1->3,4 Glc) + 3 H2O -> 4 D-Glucose  (cytosol)
   Genes: WP_008767018.1 or WP_011108762.1 or WP_225011843.1
2. Glucan hydrolysis by beta-1,4- and beta-1,3 glucosidase
   Beta-1,3/1,4-glucan (Barley, n=6, Glc beta1->3,4 Glc) + 5 H2O -> 6 D-Glucose  (cytosol)
   Genes: WP_008767018.1 or WP_011108762.1 or WP_225011843.1

Putative Transporters
1. 4-aminobutyrate/glutamate antiport
   4-Aminobutanoate [cytosol] + L-Glutamate [extracellular space] <-> 4-Aminobutanoate [extracellular space] + L-Glutamate [cytosol]
   Genes: WP_011108360.1

Photorespiration/Glyoxylate Degredation
1. Gylcine dehydrogenase (deamidating)
   Glyoxylate + H+ + NADH + Ammonium -> Glycine + H2O + NAD+  (cytosol)
   Genes: WP_011107857.1

Glutathione metabolism
1. Glutathione peroxidase, EC 1.11.1.9
   2 Reduced glutathione + Hydrogen peroxide -> Oxidized glutathione + 2 H2O  (extracellular space)
   Genes: WP_008764211.1
2. Glutathione peridoxase, EC 1.11.1.9
   2 Reduced glutathione + Hydrogen peroxide -> Oxidized glutathione + 2 H2O  (cytosol)
   Genes: WP_008764211.1

Nitrite metabolism
1. Hydroxylamine reductase, EC 1.7.1.10, 1.7.99.1
   2 H+ + Hydroxylamine + NADH <-> H2O + NAD+ + Ammonium  (cytosol)
   Genes: WP_008761363.1

Aromatic Compound degradation
1. 2-[hydroxy(phenyl)methyl]-succinyl-CoA dehydrogenase
   (Hydroxymethylphenyl)succinyl-CoA + NAD+ <-> H+ + NADH + O-Succinylbenzoyl-CoA  (cytosol)
   Genes: WP_008766741.1

Fatty acid elongation
1. B-ketoacyl synthetase (palmitate, n-C16:0), EC 2.3.1.41, 2.3.1.85
   Acetyl-CoA + 20 H+ + 7 Malonyl CoA + 14 NADPH -> 7 CO2 + 8 CoA + 6 H2O + Hexadecanoate (n-C16:0) + 14 NADP+  (cytosol)
   Genes: WP_008762962.1 or (WP_008762708.1 and WP_008762962.1 and WP_008765648.1)

Laminarine Metabolism
1. Laminaribiase
   H2O + Laminaribiose -> 2 D-Glucose  (cytosol)
   Genes: WP_011108762.1 or WP_225011843.1

Cofactor and Prosthetic Group Biosynthesis, Terpenoid backbone biosynthesis
1. 2-C-methyl-D-erythritol 4-phosphate cytidylyltransferase
   2-C-methyl-D-erythritol 4-phosphate + CTP + H+ -> 4-(cytidine 5'-diphospho)-2-C-methyl-D-erythritol + Diphosphate  (cytosol)
   Genes: WP_008765262.1

Cofactor biosynthesis: Folate biosynthesis
1. 5, 10 methylenetetrahydrofolate reductase NADPH, EC 1.5.1.20
   2 H+ + 5,10-Methylenetetrahydrofolate + NADPH -> 5-Methyltetrahydrofolate + NADP+  (cytosol)
   Genes: WP_008766920.1

Channel-type facilitator
1. Nitrite transport, extracellular
   Nitrite [cytosol] <-> Nitrite [extracellular space]
2. Cation Diffusion Facilitator (Cdf) Tcdb:2.A.4.2.3
   Zinc [extracellular space] -> Zinc [cytosol]
   Genes: WP_008763494.1 or WP_008763680.1

Respiratory chain
1. NDH 1
   3 H+ [cytosol] + Menaquinone 6 [cytosol] + NADPH [cytosol] -> 2 H+ [extracellular space] + Menaquinol 6 [cytosol] + NADP+ [cytosol]
   Genes: WP_008764300.1 and WP_011109092.1

Other
1. Ammomnium proton dissociation
   H+ + Ammonia <-> Ammonium  (cytosol)
   Genes: none (spontaneous)

Biomass and maintenance functions
1. Nucleoside-triphosphatase (ATP), EC 3.6.1.15, 3.6.1.3, 3.6.1.5, 3.6.1.8, 3.6.3.1, 3.6.3.10, 3.6.3.11, 3.6.3.12, 3.6.3.14, 3.6.3.15, 3.6.3.16, 3.6.3.17, 3.6.3.18, 3.6.3.19, 3.6.3.2, 3.6.3.20, 3.6.3.21, 3.6.3.22, 3.6.3.23, 3.6.3.24, 3.6.3.25, 3.6.3.26, 3.6.3.27, 3.6.3.28, 3.6.3.29, 3.6.3.3, 3.6.3.30, 3.6.3.31, 3.6.3.32, 3.6.3.33, 3.6.3.34, 3.6.3.35, 3.6.3.36, 3.6.3.37, 3.6.3.38, 3.6.3.39, 3.6.3.4, 3.6.3.40, 3.6.3.41, 3.6.3.42, 3.6.3.43, 3.6.3.44, 3.6.3.46, 3.6.3.47, 3.6.3.48, 3.6.3.49, 3.6.3.5, 3.6.3.50, 3.6.3.51, 3.6.3.52, 3.6.3.53, 3.6.3.54, 3.6.3.6, 3.6.3.7, 3.6.3.8, 3.6.3.9, 3.6.4.1, 3.6.4.10, 3.6.4.11, 3.6.4.12, 3.6.4.13, 3.6.4.2, 3.6.4.3, 3.6.4.4, 3.6.4.5, 3.6.4.6, 3.6.4.7, 3.6.4.8, 3.6.4.9
   ATP + H2O -> ADP + H+ + Phosphate  (cytosol)
   Genes: WP_008764015.1 or WP_008764765.1
2. ATP maintenance requirement, EC 3.6.1.15, 3.6.1.3, 3.6.1.5
   ATP + H2O -> ADP + H+ + Phosphate  (cytosol)

Gluconeogenesis
1. Pyruvate dehydrogenase (dihydrolipoamide) reversible, EC 2.3.1.12, 2.3.1.168
   S-Acetyldihydrolipoamide + CoA <-> Acetyl-CoA + Dihydrolipoamide  (cytosol)
   Genes: WP_008766153.1

Phenylalanine metabolism
1. Phenethylamine oxidase, EC 1.4.3.21, 1.4.3.22, 1.4.3.4, 1.4.3.6
   H2O + O2 + Phenethylamine -> Hydrogen peroxide + Ammonium + Phenylacetaldehyde  (cytosol)

Aromatic Compounds Degradation, Phenylacetyl CoA Catabolom
1. PhenylethylalcoholPQQ oxidoreductase
   Phenylethyl alcohol + Pyrroloquinoline-quinone + H+ -> Phenylacetaldehyde + Reduced pyrroloquinoline-quinone  (periplasm)

CoA Biosynthesis
1. 4'-Phosphopantothenate:L-cysteine ligase, EC 6.3.2.5
   D-4'-Phosphopantothenate + ATP + L-Cysteine -> N-((R)-4-Phosphopantothenoyl)-L-cysteine + AMP + H+ + Diphosphate  (cytosol)
   Genes: WP_011107739.1

Translation
1. Pseudouridylate synthase
   Alpha-D-Ribose 5-phosphate + Uracil -> H2O + Pseudouridine 5 phosphate  (cytosol)
   Genes: WP_008765521.1 or WP_011109291.1

Vitamin B6 metabolism
1. Pyridoxine oxidase, EC 1.1.3.12, 1.4.3.5
   O2 + Pyridoxine -> Hydrogen peroxide + Pyridoxal  (cytosol)
   Genes: WP_011107871.1
2. Pyridoxine:NADP+ 4-oxidoreductase, EC 1.1.1.65
   H+ + NADPH + Pyridoxal -> NADP+ + Pyridoxine  (cytosol)
   Genes: WP_004295292.1

Pyridoxine Metabolism
1. Pyridoxal oxidase, EC 1.4.3.5
   2 Hydrogen peroxide + Pyridoxamine -> 2 H2O + Ammonium + 0.5 O2 + Pyridoxal  (cytosol)
   Genes: WP_011107871.1

Raffinose Metabolism
1. Raffinose hydrolyzing enzyme, EC 3.2.1.26
   H2O + Raffinose -> D-Fructose + Melibiose  (cytosol)
   Genes: WP_032841481.1

Glycogen and sucrose metabolism
1. Sucrose phosphate synthase, EC 2.4.1.14
   D-Fructose 6-phosphate + UDPglucose -> H+ + Sucrose 6-phosphate + UDP  (cytosol)

Tryptophan metabolism
1. Tryptophan transaminase, EC 2.6.1.27
   2-Oxoglutarate + L-Tryptophan <-> L-Glutamate + Indolepyruvate  (cytosol)
   Genes: WP_011108801.1

Aminosugar metabolism
1. UDP-N-acetyl-D-glucosamine 2-epimerase (Hydrolysis), EC 3.2.1.183, 5.1.3.14, 5.1.3.7
   H2O + UDP-N-acetyl-D-glucosamine <-> N-Acetyl-D-mannosamine + H+ + UDP  (cytosol)
   Genes: WP_011107233.1
2. UDP-N-acetylglucosamine 4-epimerase, EC 5.1.3.2, 5.1.3.7
   UDP-N-acetyl-D-glucosamine <-> UDP-N-acetyl-D-galactosamine  (cytosol)
   Genes: WP_008765256.1 or WP_011107362.1

Cell Wall/Membrane/Envelope Metabolism
1. UDP-N-acetylglucosamine 1-carboxyvinyltransferase
   Phosphoenolpyruvate + UDP-N-acetyl-D-glucosamine -> Phosphate + UDP-N-acetyl-3-O-(1-carboxyvinyl)-D-glucosamine  (cytosol)
   Genes: WP_011108085.1